One subsystem of Lactobacillus plantarum strain B21 (Tjmoutinho/Lactobacillus), a genome-scale metabolic model of Lactiplantibacillus plantarum: 5 reactions and 4 genes.
The model file names no subsystems; reactions are grouped by the subsystem or pathway that their identifiers have in BiGG, VMH, KEGG or MetaCyc, so a group may be only a fragment of its pathway.

1. beta-D-Galactosyl-1,4-beta-D-glucosylceramide galactohydrolase, EC 3.2.1.23
   H2O + LacCer ⇌ Galactose + Glucocerebroside  (cytosol)
   Genes: 1590_._144_._peg_._2987

2. beta-D-Galactosyl-1,4-beta-D-glucosylceramide galactohydrolase, EC 3.2.1.23
   H2O + LacCer ⇌ beta D-Galactose + Glucocerebroside  (cytosol)
   Genes: 1590_._144_._peg_._2987

3. Sphingomyelin cholinephosphohydrolase, EC 3.1.4.12
   H2O + Sphingomyelin ⇌ H+ + Ceramide + Phosphocholine  (cytosol)
   Genes: 1590_._144_._peg_._2925

4. Acylneuraminyl hydrolase, EC 3.2.1.18
   Neu5Ac + Cerebroside ⇌ H2O + GM4  (cytosol)
   Genes: 1590_._144_._peg_._3127

5. CDPcholine:sphingosine cholinephosphotransferase, EC 2.7.8.10
   CDPcholine + Sphingoid ⇌ CMP + H+ + Sphingosyl-phosphocholine  (cytosol)
   Genes: 1590_._144_._peg_._1573

Subsystem: Sphingolipid metabolism